One subsystem of Path2Models BMID000000141454, a genome-scale metabolic model of Kitasatospora setae (strain ATCC 33774 / DSM 43861 / JCM 3304 / KCC A-0304 / NBRC 14216 / KM-6054): 13 reactions and 16 genes.
The model assigns no subsystems; reactions are grouped by the KEGG pathway of their KEGG reaction, so a group may be only a fragment of its pathway. Arrows are two-way because the pipeline did not curate directions.

1. 4-hydroxy-3-polyprenylbenzoate carboxy-lyase, EC 4.1.1.-
   H(+) + 4-Hydroxy-3-polyprenylbenzoate <=> CO(2) + 2-Polyprenylphenol  (intracellular)
   Genes: KSE_10510 or KSE_10520 or KSE_33090 or KSE_33200

2. 3-octaprenyl-4-hydroxybenzoate carboxy-lyase, EC 4.1.1.-
   H(+) + 4-hydroxy-3-octaprenylbenzoate <=> CO(2) + 2-octaprenylphenol  (intracellular)
   Genes: KSE_10510 or KSE_10520 or KSE_33090 or KSE_33200

3. 4-Hydroxyphenylpyruvate:oxygen oxidoreductase (hydroxylating,decarboxylating), EC 1.13.11.27
   CO(2) + homogentisate <=> 3-(4-hydroxyphenyl)pyruvate + dioxygen  (intracellular)
   Genes: KSE_61820 or MetaCyc_GJFD_6190_MONOMER or MetaCyc_GJFD_6511_MONOMER

4. L-tyrosine:2-oxoglutarate aminotransferase, EC 2.6.1.1, 2.6.1.5, 2.6.1.57, 2.6.1.9
   2-oxoglutarate + L-tyrosine zwitterion <=> 3-(4-hydroxyphenyl)pyruvate + L-glutamate  (intracellular)
   Genes: KSE_20690 or KSE_40050 or KSE_56240 or MetaCyc_GJFD_4005_MONOMER

5. R06859, EC 2.1.1.163
   H(+) + Phylloquinone + S-adenosyl-L-homocysteine <=> S-adenosyl-L-methionine + demethylphylloquinone  (intracellular)
   Genes: KSE_45100

6. S-adenosyl-L-methione:demethylmenaquinone methyltransferase, EC 2.1.1.163
   H(+) + S-adenosyl-L-homocysteine + Menaquinone <=> S-adenosyl-L-methionine + 2-Demethylmenaquinone  (intracellular)
   Genes: KSE_45100

7. R08774, EC 2.1.1.201
   S-adenosyl-L-homocysteine + 2-Polyprenyl-3-methyl-6-methoxy-1,4-benzoquinone <=> S-adenosyl-L-methionine + 2-Polyprenyl-6-methoxy-1,4-benzoquinone  (intracellular)
   Genes: KSE_45100

8. methyltransferase, EC 2.1.1.163, 2.1.1.201
   H(+) + S-adenosyl-L-homocysteine + 2-Octaprenyl-3-methyl-6-methoxy-1,4-benzoquinone <=> S-adenosyl-L-methionine + 6-methoxy-2-octaprenyl-1,4-benzoquinone  (intracellular)
   Genes: KSE_45100

9. NADH:menaquinone oxidoreductase, EC 1.6.5.2
   H(+) + NADH(2-) + Menaquinone <=> NAD(+) + Menaquinol  (intracellular)
   Genes: KSE_74970

10. NADH:phylloquinone oxidoreductase, EC 1.6.5.2
   H(+) + NADH(2-) + Phylloquinone <=> phyllohydroquinone + NAD(+)  (intracellular)
   Genes: KSE_74970

11. chorismate hydroxymutase, EC 5.4.4.2, 5.4.99.6
   chorismate(2-) <=> isochorismate(2-)  (intracellular)
   Genes: MetaCyc_GJFD_5921_MONOMER

12. Polyisopentenylpyrolinate:4-hydroxybenzoate nonaprenyltransferase, EC 2.5.1.-, 2.5.1.39
   H(+) + diphosphate(3-) + 4-Hydroxy-3-polyprenylbenzoate <=> 4-hydroxybenzoate + all-trans-Polyprenyl diphosphate  (intracellular)
   Genes: KSE_33190

13. all-trans-octaprenyl-diphosphate:4-hydroxybenzoate 3-octaprenyltransferase, EC 2.5.1.-, 2.5.1.39
   4-hydroxybenzoate + all-trans-Octaprenyl diphosphate <=> diphosphate(3-) + 4-hydroxy-3-octaprenylbenzoate  (intracellular)
   Genes: KSE_33190 or MetaCyc_GJFD_3320_MONOMER

Subsystem: Ubiquinone and other terpenoid-quinone biosynthesis